A KEGG organism pathway
Organism: Flavobacterium covae (Prokaryotes > Bacteria > Bacteroidota > Flavobacterium) (part 2 of 2)
Derived from the reference map by orthology, which does not show that the pathway is active here.

Reaction sequence 13 (genes listed for only part of it)
Step 2: L-Formylkynurenine => L-Kynurenine. Reaction R01959. No gene is listed for this step.
Step 3: L-Kynurenine => 3-Hydroxy-L-kynurenine. L-Kynurenine + Oxygen + NADPH + H+ <=> 3-Hydroxy-L-kynurenine + NADP+ + H2O (R01960, EC 1.14.13.9). Catalysed by kynurenine 3-monooxygenase: AWN65_02305.
Step 4: 3-Hydroxy-L-kynurenine => 3-Hydroxyanthranilate. 3-Hydroxy-L-kynurenine + H2O <=> 3-Hydroxyanthranilate + L-Alanine (R02668, EC 3.7.1.3). Catalysed by kynureninase: AWN65_02325.
Step 5: 3-Hydroxyanthranilate => 2-Amino-3-carboxymuconate semialdehyde. 3-Hydroxyanthranilate + Oxygen <=> 2-Amino-3-carboxymuconate semialdehyde (R02665, EC 1.13.11.6). Catalysed by 3-hydroxyanthranilate 3,4-dioxygenase: AWN65_01050.
Step 6: 2-Amino-3-carboxymuconate semialdehyde => Quinolinate. Quinolinate + H2O <=> 2-Amino-3-carboxymuconate semialdehyde (R04293). Non-enzymatic.
Step 7: Quinolinate => Nicotinate D-ribonucleotide. Reaction R03348 (AWN65_06300), as in step 3 of reaction sequence 5.
Step 8: Nicotinate D-ribonucleotide => Deamino-NAD+. Reaction R03005 (AWN65_00825), as in step 4 of reaction sequence 5.
Step 9: Deamino-NAD+ => NAD+. Reaction R00189 (AWN65_11510), as in step 5 of reaction sequence 5.

Reaction sequence 14 (genes listed for only part of it)
Step 1: Sulfur-carrier protein => Adenylyl-[sulfur-carrier protein]. Reaction R07459. No gene is listed for this step.
Step 2: Adenylyl-[sulfur-carrier protein] => Thiocarboxy-[sulfur-carrier protein]. Reaction R07461. No gene is listed for this step.
Step 3: New starting compound: L-Tyrosine => Iminoglycine. L-Tyrosine + S-Adenosyl-L-methionine + Reduced acceptor <=> Iminoglycine + 4-Cresol + 5'-Deoxyadenosine + L-Methionine + Acceptor (R10246, EC 4.1.99.19). Catalysed by 2-iminoacetate synthase: thiH (AWN65_14085).
Step 4: 1-Deoxy-D-xylulose 5-phosphate + Iminoglycine + Thiocarboxy-[sulfur-carrier protein] => 2-[(2R,5Z)-2-Carboxy-4-methylthiazol-5(2H)-ylidene]ethyl phosphate. 1-Deoxy-D-xylulose 5-phosphate + Iminoglycine + Thiocarboxy-[sulfur-carrier protein] <=> 2-[(2R,5Z)-2-Carboxy-4-methylthiazol-5(2H)-ylidene]ethyl phosphate + Sulfur-carrier protein + 2 H2O (R10247, EC 2.8.1.10). Catalysed by thiazole synthase: AWN65_14080.
Step 5: 2-[(2R,5Z)-2-Carboxy-4-methylthiazol-5(2H)-ylidene]ethyl phosphate => 2-(2-Carboxy-4-methylthiazol-5-yl)ethyl phosphate. Reaction R09977. No gene is listed for this step.
Step 6: New starting compound: Aminoimidazole ribotide => 4-Amino-2-methyl-5-(phosphooxymethyl)pyrimidine. Aminoimidazole ribotide + S-Adenosyl-L-methionine <=> 4-Amino-2-methyl-5-(phosphooxymethyl)pyrimidine + 5'-Deoxyadenosine + L-Methionine + Formate + CO (R03472, EC 4.1.99.17). Catalysed by phosphomethylpyrimidine synthase: AWN65_14060.
Step 7: 4-Amino-2-methyl-5-(phosphooxymethyl)pyrimidine => 4-Amino-5-hydroxymethyl-2-methylpyrimidine diphosphate. ATP + 4-Amino-2-methyl-5-(phosphooxymethyl)pyrimidine <=> ADP + 4-Amino-5-hydroxymethyl-2-methylpyrimidine diphosphate (R04509, EC 2.7.4.7). Catalysed by hydroxymethylpyrimidine/phosphomethylpyrimidine kinase: AWN65_14070.
Step 8: 4-Amino-5-hydroxymethyl-2-methylpyrimidine diphosphate + 2-(2-Carboxy-4-methylthiazol-5-yl)ethyl phosphate => Thiamin monophosphate. 4-Amino-5-hydroxymethyl-2-methylpyrimidine diphosphate + 2-(2-Carboxy-4-methylthiazol-5-yl)ethyl phosphate <=> Thiamin monophosphate + Diphosphate + CO2 (R10712, EC 2.5.1.3). Catalysed by thiamine-phosphate pyrophosphorylase: AWN65_14065, AWN65_14075.
Step 9: Thiamin monophosphate => Thiamin diphosphate. ATP + Thiamin monophosphate <=> ADP + Thiamin diphosphate (R00617, EC 2.7.4.16). Catalysed by thiamine-monophosphate kinase: AWN65_13380.

Reaction sequence 15
Step 1: L-Glutamine => Carbamoyl phosphate. 2 ATP + L-Glutamine + HCO3- + H2O <=> 2 ADP + Orthophosphate + L-Glutamate + Carbamoyl phosphate (R00575, EC 6.3.5.5). Catalysed by carbamoyl-phosphate synthase large subunit: AWN65_08770; carbamoyl-phosphate synthase small subunit: AWN65_10670.
Step 2: Carbamoyl phosphate => N-Carbamoyl-L-aspartate. Carbamoyl phosphate + L-Aspartate <=> Orthophosphate + N-Carbamoyl-L-aspartate (R01397, EC 2.1.3.2). Catalysed by aspartate carbamoyltransferase catalytic subunit: AWN65_07335.
Step 3: N-Carbamoyl-L-aspartate => (S)-Dihydroorotate. (S)-Dihydroorotate + H2O <=> N-Carbamoyl-L-aspartate (R01993, EC 3.5.2.3). Catalysed by dihydroorotase: AWN65_01380, AWN65_10135.
Step 4: (S)-Dihydroorotate => Orotate. (S)-Dihydroorotate + Quinone <=> Orotate + Hydroquinone (R01868, EC 1.3.5.2). Catalysed by dihydroorotate dehydrogenase: AWN65_06760.
Step 5: Orotate + 5-Phospho-alpha-D-ribose 1-diphosphate => Orotidine 5'-phosphate. Orotidine 5'-phosphate + Diphosphate <=> Orotate + 5-Phospho-alpha-D-ribose 1-diphosphate (R01870, EC 2.4.2.10). Catalysed by orotate phosphoribosyltransferase: AWN65_04245.
Step 6: Orotidine 5'-phosphate => UMP. Orotidine 5'-phosphate <=> UMP + CO2 (R00965, EC 4.1.1.23). Catalysed by orotidine-5'-phosphate decarboxylase: AWN65_03790.

Reaction sequence 16 (genes listed for only part of it)
Step 1: Malonyl-[acyl-carrier protein] => Malonyl-[acp] methyl ester. Reaction R09543. No gene is listed for this step.
Step 2: Malonyl-[acp] methyl ester => 3-Ketoglutaryl-[acp] methyl ester. Malonyl-[acp] methyl ester + Malonyl-[acyl-carrier protein] <=> 3-Ketoglutaryl-[acp] methyl ester + CO2 + Acyl-carrier protein (R10115, EC 2.3.1.179, 2.3.1.41). Catalysed by 3-oxoacyl-[acyl-carrier-protein] synthase I: AWN65_03035, AWN65_03095; 3-oxoacyl-[acyl-carrier-protein] synthase II: AWN65_01130, AWN65_03110.
Step 3: 3-Ketoglutaryl-[acp] methyl ester => 3-Hydroxyglutaryl-[acp] methyl ester. 3-Ketoglutaryl-[acp] methyl ester + NADPH + H+ <=> 3-Hydroxyglutaryl-[acp] methyl ester + NADP+ (R10116, EC 1.1.1.100). Catalysed by 3-oxoacyl-[acyl-carrier protein] reductase: AWN65_03030, AWN65_05390.
Step 4: 3-Hydroxyglutaryl-[acp] methyl ester => Enoylglutaryl-[acp] methyl ester. 3-Hydroxyglutaryl-[acp] methyl ester <=> Enoylglutaryl-[acp] methyl ester + H2O (R10117, EC 4.2.1.59). Catalysed by 3-hydroxyacyl-[acyl-carrier-protein] dehydratase: AWN65_03140.
Step 5: Enoylglutaryl-[acp] methyl ester => Glutaryl-[acp] methyl ester. Reaction R10118. No gene is listed for this step.
Step 6: Glutaryl-[acp] methyl ester => 3-Ketopimeloyl-[acp] methyl ester. Glutaryl-[acp] methyl ester + Malonyl-[acyl-carrier protein] <=> 3-Ketopimeloyl-[acp] methyl ester + CO2 + Acyl-carrier protein (R10119, EC 2.3.1.179, 2.3.1.41). Catalysed by 3-oxoacyl-[acyl-carrier-protein] synthase I: AWN65_03035, AWN65_03095; 3-oxoacyl-[acyl-carrier-protein] synthase II: AWN65_01130, AWN65_03110.
Step 7: 3-Ketopimeloyl-[acp] methyl ester => 3-Hydroxypimeloyl-[acp] methyl ester. 3-Ketopimeloyl-[acp] methyl ester + NADPH + H+ <=> 3-Hydroxypimeloyl-[acp] methyl ester + NADP+ (R10120, EC 1.1.1.100). Catalysed by 3-oxoacyl-[acyl-carrier protein] reductase: AWN65_03030, AWN65_05390.
Step 8: 3-Hydroxypimeloyl-[acp] methyl ester => Enoylpimeloyl-[acp] methyl ester. 3-Hydroxypimeloyl-[acp] methyl ester <=> Enoylpimeloyl-[acp] methyl ester + H2O (R10121, EC 4.2.1.59). Catalysed by 3-hydroxyacyl-[acyl-carrier-protein] dehydratase: AWN65_03140.
Step 9: Enoylpimeloyl-[acp] methyl ester => Pimeloyl-[acyl-carrier protein] methyl ester. Reaction R10122. No gene is listed for this step.
Step 10: Pimeloyl-[acyl-carrier protein] methyl ester => Pimeloyl-[acyl-carrier protein]. Reaction R09725. No gene is listed for this step.

Reaction sequence 17 (genes listed for only part of it)
Step 1: L-Valine <=> 3-Methyl-2-oxobutanoic acid. L-Valine + 2-Oxoglutarate <=> 3-Methyl-2-oxobutanoic acid + L-Glutamate (R01214, EC 2.6.1.42). Catalysed by branched-chain amino acid aminotransferase: AWN65_07185, AWN65_08895, AWN65_09750.
Step 2: 3-Methyl-2-oxobutanoic acid => 2-Dehydropantoate. 5,10-Methylenetetrahydrofolate + 3-Methyl-2-oxobutanoic acid + H2O <=> Tetrahydrofolate + 2-Dehydropantoate (R01226, EC 2.1.2.11). Catalysed by 3-methyl-2-oxobutanoate hydroxymethyltransferase: AWN65_06205.
Step 3: 2-Dehydropantoate => (R)-Pantoate. Reaction R02472. No gene is listed for this step.
Step 4: New starting compound: L-Aspartate => beta-Alanine. L-Aspartate <=> beta-Alanine + CO2 (R00489, EC 4.1.1.11). Catalysed by aspartate 1-decarboxylase: AWN65_01310.
Step 5: (R)-Pantoate + beta-Alanine => Pantothenate. ATP + (R)-Pantoate + beta-Alanine <=> AMP + Diphosphate + Pantothenate (R02473, EC 6.3.2.1). Catalysed by pantoate--beta-alanine ligase: AWN65_01315.

Reaction sequence 18 (genes listed for only part of it)
Step 1: Tetrahydrofolate => 5,10-Methylenetetrahydrofolate. 5,10-Methylenetetrahydrofolate + Glycine + H2O <=> Tetrahydrofolate + L-Serine (R00945, EC 2.1.2.1). Catalysed by glycine hydroxymethyltransferase: glyA (AWN65_04315).
Step 2: 5,10-Methylenetetrahydrofolate <=> 5,10-Methenyltetrahydrofolate. 5,10-Methylenetetrahydrofolate + NADP+ <=> 5,10-Methenyltetrahydrofolate + NADPH (R01220, EC 1.5.1.5). Catalysed by methylenetetrahydrofolate dehydrogenase (NADP+) / methenyltetrahydrofolate cyclohydrolase: AWN65_07405.
Step 3: 5,10-Methenyltetrahydrofolate <=> 10-Formyltetrahydrofolate. 5,10-Methenyltetrahydrofolate + H2O <=> 10-Formyltetrahydrofolate + H+ (R01655, EC 3.5.4.9). Catalysed by methylenetetrahydrofolate dehydrogenase (NADP+) / methenyltetrahydrofolate cyclohydrolase: AWN65_07405.
Step 4: 10-Formyltetrahydrofolate => Tetrahydrofolate. Reaction R00943. No gene is listed for this step.

Further reactions
* Sirohydrochlorin => Cobalt-sirohydrochlorin. Sirohydrochlorin + Cobalt ion <=> Cobalt-sirohydrochlorin + 2 H+ (R05807, EC 4.99.1.3). Catalysed by sirohydrochlorin cobaltochelatase: AWN65_05205.
* Cobalt-sirohydrochlorin => Cobalt-factor III. Cobalt-sirohydrochlorin + S-Adenosyl-L-methionine <=> Cobalt-factor III + S-Adenosyl-L-homocysteine (R05808, EC 2.1.1.151). Catalysed by precorrin-2/cobalt-factor-2 C20-methyltransferase: AWN65_05210.
* Cobalt-precorrin 5B => Cobalt-precorrin 6. Cobalt-precorrin 5B + S-Adenosyl-L-methionine <=> Cobalt-precorrin 6 + S-Adenosyl-L-homocysteine (R07773, EC 2.1.1.195). Catalysed by cobalt-precorrin-5B (C1)-methyltransferase: AWN65_05240.
* Cobalt-precorrin 6 => Cobalt-dihydro-precorrin 6. Cobalt-precorrin 6 + NADH + H+ <=> Cobalt-dihydro-precorrin 6 + NAD+ (R05812, EC 1.3.1.106). Catalysed by precorrin-6A/cobalt-precorrin-6A reductase: AWN65_05235.
* Cobalt-dihydro-precorrin 6 => Cobalt-precorrin 7. Cobalt-dihydro-precorrin 6 + S-Adenosyl-L-methionine <=> Cobalt-precorrin 7 + S-Adenosyl-L-homocysteine + CO2 (R07774, EC 2.1.1.196). Catalysed by precorrin-6B C5,15-methyltransferase / cobalt-precorrin-6B C5,C15-methyltransferase: AWN65_05225.
* Cobalt-precorrin 7 => Cobalt-precorrin 8. Cobalt-precorrin 7 + S-Adenosyl-L-methionine <=> Cobalt-precorrin 8 + S-Adenosyl-L-homocysteine (R07775, EC 2.1.1.289). Catalysed by precorrin-6B C5,15-methyltransferase / cobalt-precorrin-6B C5,C15-methyltransferase: AWN65_05225.
* Cobyrinate => Cob(II)yrinate a,c diamide. Cobyrinate + 2 L-Glutamine + 2 ATP + 2 H2O <=> Cob(II)yrinate a,c diamide + 2 L-Glutamate + 2 ADP + 2 Orthophosphate (R05815, EC 6.3.5.11). Catalysed by cobyrinic acid a,c-diamide synthase: AWN65_05160.
* Precorrin 2 => Precorrin 3A. S-Adenosyl-L-methionine + Precorrin 2 <=> S-Adenosyl-L-homocysteine + Precorrin 3A + H+ (R03948, EC 2.1.1.130). Catalysed by precorrin-2/cobalt-factor-2 C20-methyltransferase: AWN65_05210.
* Precorrin 6X => Precorrin 6Y. Precorrin 6Y + NADP+ <=> Precorrin 6X + NADPH + H+ (R05150, EC 1.3.1.54). Catalysed by precorrin-6A/cobalt-precorrin-6A reductase: AWN65_05235.
* Precorrin 6Y => Precorrin 8X. 2 S-Adenosyl-L-methionine + Precorrin 6Y <=> 2 S-Adenosyl-L-homocysteine + Precorrin 8X + CO2 (R05149, EC 2.1.1.132). Catalysed by precorrin-6B C5,15-methyltransferase / cobalt-precorrin-6B C5,C15-methyltransferase: AWN65_05225.
* Hydrogenobyrinate => Hydrogenobyrinate a,c diamide. Hydrogenobyrinate + 2 L-Glutamine + 2 ATP + 2 H2O <=> Hydrogenobyrinate a,c diamide + 2 Orthophosphate + 2 L-Glutamate + 2 ADP (R05224, EC 6.3.5.9). Catalysed by cobyrinic acid a,c-diamide synthase: AWN65_05160.
* Hydrogenobyrinate a,c diamide => Cob(II)yrinate a,c diamide. Hydrogenobyrinate a,c diamide + Cobalt ion + ATP + H2O <=> Cob(II)yrinate a,c diamide + Orthophosphate + ADP + H+ (R05227, EC 6.6.1.2). Catalysed by cobaltochelatase CobN: AWN65_05140.
* 2-Methoxy-6-all-trans-polyprenyl-1,4-benzoquinol => 5-Methoxy-2-methyl-3-(all-trans-polyprenyl)benzene-1,4-diol. S-Adenosyl-L-methionine + 2-Methoxy-6-all-trans-polyprenyl-1,4-benzoquinol <=> S-Adenosyl-L-homocysteine + 5-Methoxy-2-methyl-3-(all-trans-polyprenyl)benzene-1,4-diol (R09737, EC 2.1.1.201). Catalysed by demethylmenaquinone methyltransferase / 2-methoxy-6-polyprenyl-1,4-benzoquinol methylase: AWN65_11800.
* Coproporphyrin III => Fe-coproporphyrin III. Fe-coproporphyrin III + 2 H+ <=> Coproporphyrin III + Fe2+ (R11329, EC 4.99.1.9). Catalysed by protoporphyrin/coproporphyrin ferrochelatase: AWN65_13275.
* D-Fructose 6-phosphate => D-Mannose 6-phosphate. D-Mannose 6-phosphate <=> D-Fructose 6-phosphate (R00772, EC 5.3.1.8). Catalysed by mannose-6-phosphate isomerase: AWN65_08565.
* UDP-glucose => UDP-glucuronate. UDP-glucose + H2O + 2 NAD+ <=> UDP-glucuronate + 2 NADH + 2 H+ (R00286, EC 1.1.1.22). Catalysed by UDPglucose 6-dehydrogenase: AWN65_10500.
* 2-Oxo-3-hydroxy-4-phosphobutanoate <=> O-Phospho-4-hydroxy-L-threonine. O-Phospho-4-hydroxy-L-threonine + 2-Oxoglutarate <=> 2-Oxo-3-hydroxy-4-phosphobutanoate + L-Glutamate (R05085, EC 2.6.1.52). Catalysed by phosphoserine aminotransferase: AWN65_06110.
* 3-Amino-2-oxopropyl phosphate => Pyridoxine phosphate. 3-Amino-2-oxopropyl phosphate + 1-Deoxy-D-xylulose 5-phosphate <=> Pyridoxine phosphate + Orthophosphate + 2 H2O (R05838, EC 2.6.99.2). Catalysed by pyridoxine 5-phosphate synthase: AWN65_12220.
* Pyridoxine phosphate => Pyridoxal phosphate. Pyridoxine phosphate + Oxygen <=> Hydrogen peroxide + Pyridoxal phosphate (R00278, EC 1.4.3.5). Catalysed by pyridoxamine 5'-phosphate oxidase: AWN65_07295.
* Thiamine => Thiamin diphosphate. ATP + Thiamine <=> AMP + Thiamin diphosphate (R00619, EC 2.7.6.2). Catalysed by thiamine pyrophosphokinase: AWN65_08470.
* GTP => (8S)-3',8-Cyclo-7,8-dihydroguanosine 5'-triphosphate. GTP + S-Adenosyl-L-methionine + Reduced acceptor <=> (8S)-3',8-Cyclo-7,8-dihydroguanosine 5'-triphosphate + 5'-Deoxyadenosine + L-Methionine + Acceptor (R09394, EC 4.1.99.22). Catalysed by GTP 3',8-cyclase: AWN65_05970.
* Precursor Z => Molybdopterin. Precursor Z + 2 Thiocarboxy-[sulfur-carrier protein] <=> Molybdopterin + 2 Sulfur-carrier protein (R09395, EC 2.8.1.12). Catalysed by molybdopterin synthase catalytic subunit: AWN65_05980.
* Adenylated molybdopterin => Molybdoenzyme molybdenum cofactor. Adenylated molybdopterin + Molybdate <=> Molybdoenzyme molybdenum cofactor + AMP + H2O (R09735, EC 2.10.1.1). Catalysed by molybdopterin molybdotransferase: AWN65_06005.
* 3-Aminopropanal => beta-Alanine. 3-Aminopropanal + NAD+ + H2O <=> beta-Alanine + NADH + H+ (R00904, EC 1.2.1.3). Catalysed by aldehyde dehydrogenase (NAD+): AWN65_06195.
* 8-Amino-7-(carboxyamino)nonanoate => Dethiobiotin. 8-Amino-7-(carboxyamino)nonanoate + ATP <=> Dethiobiotin + ADP + Orthophosphate (R12934, EC 6.3.3.3). Catalysed by dethiobiotin synthetase: AWN65_01220.
* Chorismate => 4-Amino-4-deoxychorismate. Chorismate + L-Glutamine <=> 4-Amino-4-deoxychorismate + L-Glutamate (R01716, EC 2.6.1.85). Catalysed by para-aminobenzoate synthetase component I: AWN65_07510.
* Heme => Heme O. Heme + H2O + trans,trans-Farnesyl diphosphate <=> Heme O + Diphosphate (R07411, EC 2.5.1.141). Catalysed by heme o synthase: AWN65_12340.
* Heme O => Heme A. Heme O + H2O + 2 Acceptor <=> Heme A + 2 Reduced acceptor (R07412, EC 1.17.99.9). Catalysed by heme a synthase: AWN65_06395.
* GTP => 7,8-Dihydroneopterin 3'-triphosphate. GTP + H2O <=> 7,8-Dihydroneopterin 3'-triphosphate + Formate (R00424, EC 3.5.4.16). Catalysed by GTP cyclohydrolase IA: AWN65_06080.
* 7,8-Dihydroneopterin 3'-triphosphate => 6-Pyruvoyltetrahydropterin. 7,8-Dihydroneopterin 3'-triphosphate <=> 6-Pyruvoyltetrahydropterin + Triphosphate (R04286, EC 4.2.3.12). Catalysed by 6-pyruvoyltetrahydropterin/6-carboxytetrahydropterin synthase: AWN65_01480, AWN65_08575.
* 4-Methyl-5-(2-phosphooxyethyl)thiazole + 4-Amino-5-hydroxymethyl-2-methylpyrimidine diphosphate => Thiamin monophosphate. 4-Amino-5-hydroxymethyl-2-methylpyrimidine diphosphate + 4-Methyl-5-(2-phosphooxyethyl)thiazole <=> Diphosphate + Thiamin monophosphate (R03223, EC 2.5.1.3). Catalysed by thiamine-phosphate pyrophosphorylase: AWN65_14065, AWN65_14075.
* NAD+ => NADP+. ATP + NAD+ <=> ADP + NADP+ (R00104, EC 2.7.1.23). Catalysed by NAD+ kinase: ppnK (AWN65_12230).
* Dihydrofolate <=> Folate. Dihydrofolate + NAD+ <=> Folate + NADH + H+ (R02235, EC 1.5.1.3). Catalysed by dihydrofolate reductase: AWN65_11680.
* Folate => Tetrahydrofolate. Tetrahydrofolate + 2 NAD+ <=> Folate + 2 NADH + 2 H+ (R00937, EC 1.5.1.3). Catalysed by dihydrofolate reductase: AWN65_11680.
* Tetrahydrofolate <=> THF-L-glutamate. ATP + Tetrahydrofolate + L-Glutamate <=> ADP + Orthophosphate + THF-L-glutamate (R00942, EC 6.3.2.17). Catalysed by dihydrofolate synthase / folylpolyglutamate synthase: AWN65_06050.
* Folate => Tetrahydrofolate. Tetrahydrofolate + 2 NADP+ <=> Folate + 2 NADPH + 2 H+ (R00940, EC 1.5.1.3). Catalysed by dihydrofolate reductase: AWN65_11680.
* Dihydrofolate <=> Folate. Dihydrofolate + NADP+ <=> Folate + NADPH + H+ (R02236, EC 1.5.1.3). Catalysed by dihydrofolate reductase: AWN65_11680.
* 4-Amino-5-hydroxymethyl-2-methylpyrimidine => 4-Amino-2-methyl-5-(phosphooxymethyl)pyrimidine. ATP + 4-Amino-5-hydroxymethyl-2-methylpyrimidine <=> ADP + 4-Amino-2-methyl-5-(phosphooxymethyl)pyrimidine (R03471, EC 2.7.1.49). Catalysed by hydroxymethylpyrimidine/phosphomethylpyrimidine kinase: AWN65_14070.
* Enzyme N6-(dihydrolipoyl)lysine <=> Enzyme N6-(lipoyl)lysine. Enzyme N6-(dihydrolipoyl)lysine + NAD+ <=> Enzyme N6-(lipoyl)lysine + NADH + H+ (R07618, EC 1.8.1.4). Catalysed by dihydrolipoyl dehydrogenase: AWN65_04745, AWN65_06450.
* L-Methionine => S-Adenosyl-L-methionine. Orthophosphate + Diphosphate + S-Adenosyl-L-methionine <=> ATP + L-Methionine + H2O (R00177, EC 2.5.1.6). Catalysed by S-adenosylmethionine synthetase: AWN65_11660.
* Cob(I)alamin => Cobamide coenzyme. ATP + Cob(I)alamin <=> Triphosphate + Cobamide coenzyme (R01492, EC 2.5.1.17). Catalysed by cob(I)alamin adenosyltransferase: AWN65_05255, AWN65_08100.
* 3-(4-Hydroxyphenyl)pyruvate => Homogentisate. 3-(4-Hydroxyphenyl)pyruvate + Oxygen <=> Homogentisate + CO2 (R02521, EC 1.13.11.27). Catalysed by 4-hydroxyphenylpyruvate dioxygenase: AWN65_12650.
* L-Cysteine => [Enzyme]-S-sulfanylcysteine. [Enzyme]-cysteine + L-Cysteine <=> [Enzyme]-S-sulfanylcysteine + L-Alanine (R07460, EC 2.8.1.7). Catalysed by cysteine desulfurase: AWN65_04610.
* Reduced FMN => Dimethylbenzimidazole. Reduced FMN + Oxygen <=> Dimethylbenzimidazole + D-Erythrose 4-phosphate + H2O (R09083, EC 1.13.11.79). Catalysed by 5,6-dimethylbenzimidazole synthase: AWN65_05220.
* 7,8-Dihydrobiopterin => Tetrahydrobiopterin. Tetrahydrobiopterin + NADP+ <=> 7,8-Dihydrobiopterin + NADPH + H+ (R11765, EC 1.5.1.3). Catalysed by dihydrofolate reductase: AWN65_11680.
* THF-polyglutamate <=> THF-polyglutamate. ATP + THF-polyglutamate(n) + L-Glutamate <=> ADP + Orthophosphate + THF-polyglutamate(n+1) (R04241, EC 6.3.2.17). Catalysed by dihydrofolate synthase / folylpolyglutamate synthase: AWN65_06050.

The pathway described above: Biosynthesis of cofactors - Flavobacterium covae
KEGG pathway fcv01240

Modules complete in this genome
* Adenine ribonucleotide biosynthesis, IMP => ADP,ATP (M00049)
* Pyrimidine ribonucleotide biosynthesis, UMP => UDP/UTP,CDP/CTP (M00052)
* NAD biosynthesis, aspartate => quinolinate => NAD (M00115)
* Coenzyme A biosynthesis, pantothenate => CoA (M00120)
* Heme biosynthesis, plants and bacteria, glutamate => heme (M00121)
* Cobalamin biosynthesis, cobyrinate a,c-diamide => cobalamin (M00122)
* Biotin biosynthesis, pimeloyl-ACP/CoA => biotin (M00123)
* Siroheme biosynthesis, glutamyl-tRNA => siroheme (M00846)
* Lipoic acid biosynthesis, plants and bacteria, octanoyl-ACP => dihydrolipoyl-E2/H (M00881)
